One subsystem of MAGs_co_8030 (ParkinsonLab/ChickenGIT_modeling), a genome-scale metabolic model of an organism or community that the file does not name: 3 reactions and 1 gene.

reaction | equation | compartment | EC | gene rule | PMID
5-methyltetrahydropteroyltri-L-glutamate:L-selenohomocysteine Se-methyltransferase | 5-Methyltetrahydropteroyltri-L-glutamate + Selenohomocysteine <=> Tetrahydropteroyltri-L-glutamate + Selenomethionine | cytosol | 2.1.1.14 | - | -
5,10-Methylenetetrahydrofolate:glycine hydroxymethyltransferase | H2O + Glycine + 5-10-Methylenetetrahydrofolate <=> L-Serine + Tetrahydrofolate | cytosol | 2.1.2.1 | MAGs_co_8030_fna35_2746_1562 | -
5,10-methylenetetrahydromethanopterin:glycine hydroxymethyltransferase | L-Serine + H4MPT => H2O + Glycine + 5,10-Methylenetetrahydromethanopterin | cytosol | 2.1.2.1 | MAGs_co_8030_fna35_2746_1562 | -

Subsystem: folate transformations I